Pentose phosphate pathway in Bacillus subtilis subsp. subtilis str. 168
Subsystem of iBsu1147 (felipeg210303/GEMcompare), a genome-scale metabolic model of Bacillus subtilis subsp. subtilis str. 168. It holds 15 reactions and 17 genes.
The model file names no subsystems; reactions are grouped by the subsystem or pathway that their identifiers have in BiGG, VMH, KEGG or MetaCyc, so a group may be only a fragment of its pathway.

1. Phosphopentomutase (EC 5.4.2.7) (R01057)
   alpha-D-Ribose 1-phosphate ⇌ D-Ribose 5-phosphate  (cytosol)
   Genes: deoB

2. Ribose-phosphate pyrophosphokinase (R01049)
   ATP + D-Ribose 5-phosphate → AMP + 5-Phospho-alpha-D-ribose 1-diphosphate  (cytosol)
   Genes: prs

3. Ribose 5-phosphate isomerase B (EC 5.3.1.6) (R01056)
   D-Ribose 5-phosphate ⇌ D-Ribulose 5-phosphate  (cytosol)
   Genes: rpiB

4. D-arabino-3-hexulose 6-phosphate formaldehyde lyase (R05338)
   Formaldehyde + D-Ribulose 5-phosphate ⇌ D-arabino-3-Hexulose 6-phosphate  (cytosol)
   Genes: hxlA

5. Transketolase (EC 2.2.1.1) (R01641)
   (2R)-2-Hydroxy-3-(phosphonooxy)-propanal + Sedoheptulose 7-phosphate ⇌ D-Ribose 5-phosphate + D-Xylulose 5-phosphate  (cytosol)
   Genes: tktA

6. Transketolase (EC 2.2.1.1) (TKT2)
   D-Fructose 6-phosphate + (2R)-2-Hydroxy-3-(phosphonooxy)-propanal ⇌ D-Erythrose 4-phosphate + D-Xylulose 5-phosphate  (cytosol)
   Genes: tktA

7. Transaldolase (EC 2.2.1.2) (TALA)
   (2R)-2-Hydroxy-3-(phosphonooxy)-propanal + Sedoheptulose 7-phosphate ⇌ D-Erythrose 4-phosphate + D-Fructose 6-phosphate  (cytosol)
   Genes: tal

8. Glucose 1-dehydrogenase (EC 1.1.1.47) (R01520)
   beta-D-Glucose + NAD+ ⇌ D-Glucono-1,5-lactone + H+ + NADH  (cytosol)
   Genes: ycdF or gdh

9. Gluconolactonase (EC 3.1.1.17) (R01519)
   D-Glucono-1,5-lactone + H2O ⇌ D-Gluconic acid + H+  (cytosol)
   Genes: yvrE

10. Gluconokinase (EC 2.7.1.12) (GNKh)
   ATP + D-Gluconic acid → 6-Phospho-D-gluconate + ADP  (cytosol)
   Genes: gntK

11. 6-phosphogluconate dehydrogenase, decarboxylating (EC 1.1.1.44);6-phosphogluconate dehydrogenase(BSU25730) (GND)
   6-Phospho-D-gluconate + NADP+ → CO2 + NADPH + D-Ribulose 5-phosphate  (cytosol)
   Genes: gndA or gntZ or yqeC

12. 6-phosphogluconolactonase (EC 3.1.1.31) (PGL)
   D-Glucono-1,5-lactone 6-phosphate + H2O ⇌ 6-Phospho-D-gluconate + H+  (cytosol)
   Genes: pgl

13. 6-phosphofructokinase (EC 2.7.1.11) (PFK_3)
   ATP + Sedoheptulose 7-phosphate → ADP + D-Sedoheptulose 1,7-bisphosphate  (cytosol)
   Genes: pfkA

14. Glucose-6-phosphate 1-dehydrogenase (EC 1.1.1.49) (G6PBDH)
   beta-D-Glucose 6-phosphate + NADP+ ⇌ D-Glucono-1,5-lactone 6-phosphate + H+ + NADPH  (cytosol)
   Genes: zwf

15. 2-dehydro-3-deoxyphosphogluconate aldolase (EC 4.1.2.14)|4-Hydroxy-2-oxoglutarate aldolase (EC 4.1.3.16) (EDA)
   2-Dehydro-3-deoxy-6-phospho-D-gluconate ⇌ (2R)-2-Hydroxy-3-(phosphonooxy)-propanal + Pyruvate  (cytosol)
   Genes: kdgA